AGORA2 Escherichia coli 2756500: Ascorbate and aldarate metabolism
Organism: Escherichia coli 2756500
8 reactions and 12 genes.

1. 2-Dehydro-3-deoxy-L-arabinonate hydro-lyase (2DDPENTHL), EC 4.2.1.43
   2-Dehydro-3-deoxy-L-pentonate -> 2,5-Dioxopentanoate + Water  (cytosol)
   Genes: WP_001390383.1 or EC2756500_RS12410

2. L-ascorbate 6-phosphate lactonase (ASCBPL), EC 3.1.1.-
   L-ascorbate-6-phosphate + Water -> 3-keto-L-gulonate-6-phosphate + proton  (cytosol)
   Genes: EC2756500_RS25320

3. galactarate dehydratase (GALCTD), EC 4.2.1.42
   D-Galactarate -> 5-Dehydro-4-deoxy-D-glucarate + Water  (cytosol)
   Genes: EC2756500_RS12345 or WP_000699447.1 or EC2756500_RS23095 or WP_001226604.1

4. 5-dehydro-4-deoxyglucarate aldolase (GLCRAL), EC 4.1.2.20
   5-Dehydro-4-deoxy-D-glucarate -> 2-Hydroxy-3-oxopropanoate + Pyruvate  (cytosol)
   Genes: EC2756500_RS19585

5. 2-dehydro-3-deoxyglucarate aldolase (EC 4.1.2.20) (2DH3DGLCA)
   2-Hydroxy-3-oxopropanoate + Pyruvate <-> 2-Dehydro-3-deoxy-D-glucarate  (cytosol)
   Genes: EC2756500_RS19585

6. glucarate dehydratase (GLCRD), EC 4.2.1.40
   D-glucarate(2-) -> 5-Dehydro-4-deoxy-D-glucarate + Water  (cytosol)
   Genes: EC2756500_RS16685 or WP_000098237.1 or WP_000211758.1

7. D-glucarate hydro-lyase (GLCRHL), EC 4.2.1.40
   D-glucarate(2-) -> 2-Dehydro-3-deoxy-D-glucarate + Water  (cytosol)
   Genes: WP_000211758.1 or WP_000098237.1 or EC2756500_RS16685

8. L-Gulono-1,4-lactone lactonohydrolase (LGCN14LACH)
   L-gulono-1,4-lactone + Water <-> L-gulonate + proton  (cytosol)
   Genes: WP_000635545.1